NAD Metabolism in Rhodovulum sulfidophilum AB26
Subsystem of EMBL GEMs Rhodovulum sulfidophilum AB26, a genome-scale metabolic model of Rhodovulum sulfidophilum AB26. It holds 5 reactions and 5 genes.
The model file names no subsystems; reactions are grouped by the subsystem or pathway that their identifiers have in BiGG, VMH, KEGG or MetaCyc, so a group may be only a fragment of its pathway.

reaction | equation | compartment | EC | gene rule | PMID
NADS2: Nicotinate-mononucleotide adenylyltransferase | ATP + Deamino-NAD+ + L-Glutamine + H2O => AMP + L-Glutamate + H+ + Nicotinamide adenine dinucleotide + Diphosphate | cytosol | 6.3.5.1 | WP_075785234.1 | -
NMNHYD: Nicotinamide ribonucleotide phosphohydrolase | H2O + NMN => Phosphate + N Ribosylnicotinamide C11H15N2O5 | cytosol | 3.1.3.5 | WP_075784394.1 or WP_075785482.1 or WP_075786516.1 | -
PNP: Purine nucleoside phosphorylase | Phosphate + N Ribosylnicotinamide C11H15N2O5 <=> H+ + Nicotinamide + Alpha-D-Ribose 1-phosphate | cytosol | 2.4.2.1 | WP_075786679.1 | -
NICRNS: Nicotinate D-ribonucleotide synthase (ATP) | ATP + Nicotinate D-ribonucleoside => ADP + H+ + Nicotinate D-ribonucleotide | cytosol | 2.7.1.173 | WP_075784394.1 or WP_075785482.1 | -
NT5C: 5'-nucleotidase | H2O + Nicotinate D-ribonucleotide => Phosphate + Nicotinate D-ribonucleoside | cytosol | 3.1.3.5 | WP_075786516.1 | -